SRR9206179.asm1 (Gibbons-Lab/2021_microbiome_course_data): Transport, Outer Membrane Porin
Organism: an organism or community that the file does not name
89 reactions and 5 genes.
The model file names no subsystems; reactions are grouped by the subsystem or pathway that their identifiers have in BiGG, VMH, KEGG or MetaCyc, so a group may be only a fragment of its pathway.

1. 23cAMP transport via diffusion (extracellular to periplasm)
   2',3'-Cyclic AMP [extracellular space] <-> 2',3'-Cyclic AMP [periplasm]

2. 23cCMP transport via diffusion (extracellular to periplasm)
   2',3'-Cyclic CMP [extracellular space] <-> 2',3'-Cyclic CMP [periplasm]

3. 23cGMP transport via diffusion (extracellular to periplasm)
   2',3'-Cyclic GMP [extracellular space] <-> 2',3'-Cyclic GMP [periplasm]

4. 23cUMP transport via diffusion (extracellular to periplasm)
   2',3'-Cyclic UMP [extracellular space] <-> 2',3'-Cyclic UMP [periplasm]

5. LalaDgluMdap (tripeptide) transport via diffusion (extracellular to periplasm)
   L-alanine-D-glutamate-meso-2,6-diaminoheptanedioate [extracellular space] <-> L-alanine-D-glutamate-meso-2,6-diaminoheptanedioate [periplasm]

6. LalaDgluMdapDala (pentapeptide) transport via diffusion (extracellular to periplasm)
   L-alanine-D-glutamate-meso-2,6-diaminoheptanedioate-D-alanine [extracellular space] <-> L-alanine-D-glutamate-meso-2,6-diaminoheptanedioate-D-alanine [periplasm]

7. Adenine transport via diffusion (extracellular to periplasm)
   Adenine [extracellular space] <-> Adenine [periplasm]

8. L-alanine transport via diffusion (extracellular to periplasm)
   L-Alanine [extracellular space] <-> L-Alanine [periplasm]

9. Allose transport via diffusion (extracellular to periplasm)
   D-Allose [extracellular space] <-> D-Allose [periplasm]

10. GlcNAc-anhMurNAc transport via diffusion (extracellular to periplasm)
   N-Acetyl-D-glucosamine(anhydrous)N-Acetylmuramic acid [extracellular space] <-> N-Acetyl-D-glucosamine(anhydrous)N-Acetylmuramic acid [periplasm]

11. L-arginine transport via diffusion (extracellular to periplasm)
   L-Arginine [extracellular space] <-> L-Arginine [periplasm]

12. L-asparagine transport via diffusion (extracellular to periplasm)
   L-Asparagine [extracellular space] <-> L-Asparagine [periplasm]

13. Arsenite transport via diffusion (extracellular to periplasm)
   Arsenite [extracellular space] <-> Arsenite [periplasm]

14. Cadmium (Cd+2) transport via diffusion (extracellular to periplasm)
   Cadmium [extracellular space] <-> Cadmium [periplasm]

15. Choline transport via diffusion (extracellular to periplasm)
   Choline [extracellular space] <-> Choline [periplasm]

16. Cellobiose transport transport via diffusion extracellular to periplasm
   Cellobiose [extracellular space] <-> Cellobiose [periplasm]

17. Chloramphenicol transport via diffusion (extracellular to periplasm)
   Chloramphenicol [extracellular space] <-> Chloramphenicol [periplasm]

18. CO2 transport via diffusion (extracellular to periplasm)
   CO2 [extracellular space] <-> CO2 [periplasm]
   Genes: none (spontaneous)

19. L-carnitine transport via diffusion (extracellular to periplasm)
   L-Carnitine [extracellular space] <-> L-Carnitine [periplasm]

20. DAMP transport via diffusion (extracellular to periplasm)
   DAMP [extracellular space] <-> DAMP [periplasm]

21. D-arabinose transport via diffusion (extracellular to periplasm)
   D Arabinose [extracellular space] <-> D Arabinose [periplasm]

22. Decanoate transport via diffusion (extracellular to periplasm)
   Decanoate (n-C10:0) [extracellular space] <-> Decanoate (n-C10:0) [periplasm]

23. DCMP transport via diffusion (extracellular to periplasm)
   DCMP [extracellular space] <-> DCMP [periplasm]

24. DGMP transport via diffusion (extracellular to periplasm)
   DGMP [extracellular space] <-> DGMP [periplasm]

25. DIMP transport via diffusion (extracellular to periplasm)
   DIMP C10H12N4O7P [extracellular space] <-> DIMP C10H12N4O7P [periplasm]

26. Doxorubicin transport via diffusion (extracellular to periplasm)
   Doxorubicin [extracellular space] <-> Doxorubicin [periplasm]

27. Deoxyribose transport via diffusion extracellular to periplasm
   Deoxyribose [extracellular space] <-> Deoxyribose [periplasm]

28. DTMP transport via diffusion (extracellular to periplasm)
   DTMP [extracellular space] <-> DTMP [periplasm]

29. DUMP transport via diffusion (extracellular to periplasm)
   DUMP [extracellular space] <-> DUMP [periplasm]

30. D-lactate transport via diffusion (extracellular to periplasm)
   D-Lactate [extracellular space] <-> D-Lactate [periplasm]

31. Iron (II) transport via diffusion (extracellular to periplasm)
   Fe2+ [extracellular space] <-> Fe2+ [periplasm]
   Genes: k141_33_10

32. D-fructose transport via diffusion (extracellular to periplasm)
   D-Fructose [extracellular space] <-> D-Fructose [periplasm]

33. L-fucose transport via diffusion (extracellular to periplasm)
   L-Fucose [extracellular space] <-> L-Fucose [periplasm]

34. Fusidic acid transport via diffusion (extracellular to periplasm)
   Fusidic acid [extracellular space] <-> Fusidic acid [periplasm]

35. Glycerophoglycerol transport via diffusion (extracellular to periplasm)
   Glycerophosphoglycerol [extracellular space] <-> Glycerophosphoglycerol [periplasm]

36. Beta D-galactose transport via diffusion (extracellular to periplasm)
   Beta D-Galactose [extracellular space] <-> Beta D-Galactose [periplasm]

37. D-galactarte transport via diffusion (extracellular to periplasm)
   D-Galactarate [extracellular space] <-> D-Galactarate [periplasm]

38. D-glucuronat transport via diffusion (extracellular to periplasm)
   D-Glucuronate [extracellular space] <-> D-Glucuronate [periplasm]

39. L-glutamine transport via diffusion (extracellular to periplasm)
   L-Glutamine [extracellular space] <-> L-Glutamine [periplasm]

40. L-glutamate transport via diffusion (extracellular to periplasm)
   L-Glutamate [extracellular space] <-> L-Glutamate [periplasm]

41. Glycine betaine transport via diffusion (extracellular to periplasm)
   Glycine betaine [extracellular space] <-> Glycine betaine [periplasm]

42. Glycolate transport via diffusion (extracellular to periplasm)
   Glycolate [extracellular space] <-> Glycolate [periplasm]

43. Hydrogen peroxide transport via diffusion (external)
   Hydrogen peroxide [extracellular space] <-> Hydrogen peroxide [periplasm]
   Genes: none (spontaneous)

44. H2O transport via diffusion (extracellular to periplasm)
   H2O [extracellular space] <-> H2O [periplasm]
   Genes: none (spontaneous)

45. H2s transport via diffusion (extracellular to periplasm)
   Hydrogen sulfide [extracellular space] <-> Hydrogen sulfide [periplasm]

46. Hydrogen transport via diffusion (extracellular to periplasm)
   Hydrogen [extracellular space] <-> Hydrogen [periplasm]
   Genes: k141_86_140 and k141_86_142

47. L-histidine transport via diffusion (extracellular to periplasm)
   L-Histidine [extracellular space] <-> L-Histidine [periplasm]

48. Hexanoate transport via diffusion (extracellular to periplasm)
   Hexanoate (n-C6:0) [extracellular space] <-> Hexanoate (n-C6:0) [periplasm]

49. L-isoleucine transport via diffusion (extracellular to periplasm)
   L-Isoleucine [extracellular space] <-> L-Isoleucine [periplasm]

50. IMP transport via diffusion (extracellular to periplasm)
   IMP [extracellular space] <-> IMP [periplasm]

51. Indole transport via diffusion (extracellular to periplasm)
   Indole [extracellular space] <-> Indole [periplasm]

52. L-alanyl-D-glutamate transport via diffusion (extracellular to periplasm)
   L-alanine-D-glutamate [extracellular space] <-> L-alanine-D-glutamate [periplasm]

53. L-alanyl-L-glutamate transport via diffusion (extracellular to periplasm)
   L-alanine-L-glutamate [extracellular space] <-> L-alanine-L-glutamate [periplasm]

54. L-leucine transport via diffusion (extracellular to periplasm)
   L-Leucine [extracellular space] <-> L-Leucine [periplasm]

55. L-Lyxose transport via diffusion (extracellular to periplasm)
   L-Lyxose [extracellular space] <-> L-Lyxose [periplasm]

56. L-lactate transport via diffusion (extracellular to periplasm)
   L-Lactate [extracellular space] <-> L-Lactate [periplasm]

57. D-mannose transport via diffusion (extracellular to periplasm)
   D-Mannose [extracellular space] <-> D-Mannose [periplasm]

58. Methanol transport via diffusion (extracellular to periplasm)
   Methanol [extracellular space] <-> Methanol [periplasm]
   Genes: none (spontaneous)

59. L-methionine transport via diffusion (extracellular to periplasm)
   L-Methionine [extracellular space] <-> L-Methionine [periplasm]

60. Magnesium (Mg+2) transport via diffusion (extracellular to periplasm)
   Magnesium [extracellular space] <-> Magnesium [periplasm]
   Genes: k141_24_19

61. Ammonia transport via diffusion (extracellular to periplasm)
   Ammonium [extracellular space] <-> Ammonium [periplasm]
   Genes: none (spontaneous)

62. Nitrite transport via diffusion (extracellular to periplasm)
   Nitrite [extracellular space] <-> Nitrite [periplasm]

63. Nitrate transport via diffusion (extracellular to periplasm)
   Nitrate [extracellular space] <-> Nitrate [periplasm]

64. Oxygen transport via diffusion (extracellular to periplasm)
   O2 [extracellular space] <-> O2 [periplasm]
   Genes: none (spontaneous)

65. Octanoate transport via diffusion (extracellular to periplasm)
   Octanoate (n-C8:0) [extracellular space] <-> Octanoate (n-C8:0) [periplasm]

66. Ornithine transport via diffusion (extracellular to periplasm)
   Ornithine [extracellular space] <-> Ornithine [periplasm]

67. Phenethylacetaldehyde transport via diffusion (extracellular to periplasm)
   Phenylacetaldehyde [extracellular space] <-> Phenylacetaldehyde [periplasm]

68. Phenethylamine transport via diffusion (extracellular to periplasm)
   Phenethylamine [extracellular space] <-> Phenethylamine [periplasm]

69. L-Prolinylglycine transport via diffusion (extracellular to periplasm)
   L-Prolinylglycine [extracellular space] <-> L-Prolinylglycine [periplasm]

70. L-proline transport via diffusion (extracellular to periplasm)
   L-Proline [extracellular space] <-> L-Proline [periplasm]

71. Ribose transport via diffusion (extracellular to periplasm)
   D-Ribose [extracellular space] <-> D-Ribose [periplasm]

72. L-rhamnose transport via diffusion (extracellular to periplasm)
   L-Rhamnose [extracellular space] <-> L-Rhamnose [periplasm]

73. Selenate transport via diffusion (extracellular to periplasm)
   Selenate [extracellular space] <-> Selenate [periplasm]

74. L-serine transport via diffusion (extracellular to periplasm)
   L-Serine [extracellular space] <-> L-Serine [periplasm]

75. Selenite transport via diffusion (extracellular to periplasm)
   Selenite [extracellular space] <-> Selenite [periplasm]

76. Sulfite transport via diffusion (extracellular to periplasm)
   Sulfite [extracellular space] <-> Sulfite [periplasm]

77. Sulfate transport via diffusion (extracellular to periplasm)
   Sulfate [extracellular space] <-> Sulfate [periplasm]
   Genes: k141_79_67

78. Sucrose transport transport via diffusion (extracellular to periplasm)
   Sucrose [extracellular space] <-> Sucrose [periplasm]

79. Tetrathionate transport via diffusion extracellular to periplasm
   Tetrathionate [extracellular space] <-> Tetrathionate [periplasm]

80. L-threonine transport via diffusion (extracellular to periplasm)
   L-Threonine [extracellular space] <-> L-Threonine [periplasm]

81. Trehalose transport via diffusion (extracellular to periplasm)
   Trehalose [extracellular space] <-> Trehalose [periplasm]

82. Tetracycline transport via diffusion (extracellular to periplasm)
   Tetracycline [extracellular space] <-> Tetracycline [periplasm]

83. UDP-N-acetyl-D-glucosamine transport via diffusion (extracellular to periplasm)
   UDP-N-acetyl-D-glucosamine [extracellular space] <-> UDP-N-acetyl-D-glucosamine [periplasm]

84. Uric acid transport
   Urate [extracellular space] <-> Urate [periplasm]

85. Uracil transport via diffusion (extracellular to periplasm)
   Uracil [extracellular space] <-> Uracil [periplasm]

86. L-valine transport via diffusion (extracellular to periplasm)
   L-Valine [extracellular space] <-> L-Valine [periplasm]

87. Xanthine transport via diffusion (extracellular to periplasm)
   Xanthine [extracellular space] <-> Xanthine [periplasm]

88. XMP transport via diffusion (extracellular to periplasm)
   Xanthosine 5'-phosphate [extracellular space] <-> Xanthosine 5'-phosphate [periplasm]

89. D-xylose transport via diffusion (extracellular to periplasm)
   D-Xylose [extracellular space] <-> D-Xylose [periplasm]

Genes: k141_33_10, k141_86_140, k141_86_142, k141_24_19, k141_79_67